Xylene degradation - Bacillus sp. X1(2014)
KEGG pathway gst00622
Organism: Bacillus sp. X1(2014) (Prokaryotes > Bacteria > Bacilli > Bacillus)
Genes are placed on KEGG's reference pathway by orthology. The organism may not use every step.
Class: Metabolism > Xenobiotics biodegradation and metabolism

[Reactions]
2-Hydroxy-2,4-pentadienoate => 4-Hydroxy-2-oxopentanoate. 2-Hydroxy-2,4-pentadienoate + H2O <=> 4-Hydroxy-2-oxopentanoate (R02601, EC 4.2.1.80). Catalysed by 2-keto-4-pentenoate hydratase: HW35_13040.
4-Hydroxy-2-oxopentanoate => Pyruvate + Acetaldehyde. Acetaldehyde + Pyruvate <=> 4-Hydroxy-2-oxopentanoate (R00750, EC 4.1.3.39). Catalysed by 4-hydroxy 2-oxovalerate aldolase: HW35_13090.
Acetaldehyde <=> Acetyl-CoA. Acetaldehyde + CoA + NAD+ <=> Acetyl-CoA + NADH + H+ (R00228, EC 1.2.1.10). Catalysed by acetaldehyde dehydrogenase: HW35_13085.
2-Hydroxy-5-methyl-cis,cis-muconic semialdehyde => 2-Hydroxy-5-methyl-cis,cis-muconate. 2-Hydroxy-5-methyl-cis,cis-muconic semialdehyde + NAD+ + H2O <=> 2-Hydroxy-5-methyl-cis,cis-muconate + NADH + H+ (R05353, EC 1.2.1.85). Catalysed by aminomuconate-semialdehyde/2-hydroxymuconate-6-semialdehyde dehydrogenase: HW35_13035.
2-Hydroxy-5-methyl-cis,cis-muconate <=> 2-Oxo-5-methyl-cis-muconate (R05389, EC 5.3.2.6). Catalysed by 4-oxalocrotonate tautomerase: HW35_13050, HW35_09345.
2-Oxo-5-methyl-cis-muconate => 2-Hydroxy-cis-hex-2,4-dienoate. 2-Oxo-5-methyl-cis-muconate <=> 2-Hydroxy-cis-hex-2,4-dienoate + CO2 (R05374, EC 4.1.1.77). Catalysed by 2-oxo-3-hexenedioate decarboxylase: HW35_13045.
